Exchange and demand reactions in Bifidobacterium bifidum
Subsystem of Bifidobacterium_bifidum (ChildrenGutMicrobialGEMs), a genome-scale metabolic model of Bifidobacterium bifidum. It holds 90 reactions.

Boundary reactions, cyrosol, enters the system: Protein biosynthesis; DNA replication; RNA transcription.
Boundary reactions, cyrosol, both ways: 4-5-dihydroxy-2-3-pentanedione; glycogen(n-1); Biomass.
Boundary reactions, extracellular, both ways: met-L-ala-L; Ala-Leu; Mg; Gly-Cys; H+; L-methionine R-oxide; Na+; L-Glutamate; K+; Zn2+; CELB; Phosphate; Gly-Tyr; Dulcose; Cys-Gly; ala-L-glu-L; L-Methionine; D-Glucose; gly-asp-L; D-Fructose; Salicin; L-Phenylalanine; Ala-His; Gly-Leu; ala-L-asp-L; Maltohexaose; D-Mannitol; Glycerol; Sorbitol; Ala-Gln; L-Valine; NH3; HYXN; Fe2+; Cl-; BIOT; gly-glu-L; Mn2+; GLUM; PPi; Gly-Gln; L-Isoleucine; gly-asn-L; Cd2+; Amylotriose; L-Methionine S-oxide; Hg2+; Sulfate; L-alanylglycine; N-Acetyl-D-glucosamine; L-Tryptophan; Gly-Met; Cu2+; Pb; Co2+; TRHL; D-Mannose; Sucrose; Maltose; Gly-Phe; Urea; ala-L-Thr-L; D-Methionine; gly-pro-L; Ursin; Riboflavin; L-Tyrosine; L-Leucine; fe3; H2O; CO2; L-Arginine; L-Aspartate; ddca; L-Serine; L-Alanine; L-Histidine; Ca2+; L-Lysine; ocdca; Myristic acid; L-Threonine; L-Proline.
Boundary reactions, extracellular, leaves the system: O2.